Glutathione metabolism - Erythrobacter sp. BLCC-B19
KEGG pathway erq00480
Organism: Erythrobacter sp. BLCC-B19 (Prokaryotes > Bacteria > Alphaproteobacteria > Erythrobacter)
The steps and any description are KEGG's general ones. This genome's genes are matched to them by orthology.
Only part of this genome's gene assignments is listed here.
Class: Metabolism > Metabolism of other amino acids

## Reactions
- gamma-L-Glutamyl-L-cysteine => Glutathione. ATP + gamma-L-Glutamyl-L-cysteine + Glycine <=> ADP + Orthophosphate + Glutathione (R00497, EC 6.3.2.3). Catalysed by glutathione synthase: gshB (PS060_13925).
- NADPH + Glutathione disulfide => NADP+ + Glutathione. 2 Glutathione + NADP+ <=> Glutathione disulfide + NADPH + H+ (R00115, EC 1.8.1.7). Catalysed by glutathione reductase (NADPH): gorA (PS060_15235).
- Cys-Gly => Glycine + L-Cysteine. Cys-Gly + H2O <=> L-Cysteine + Glycine (R00899, EC 3.4.11.2). Catalysed by aminopeptidase N: pepN (PS060_04530).
- R-S-Cysteinylglycine => S-Substituted L-cysteine + Glycine. R-S-Cysteinylglycine + H2O <=> S-Substituted L-cysteine + Glycine (R04951, EC 3.4.11.2). Catalysed by aminopeptidase N: pepN.
- NADP+ => NADPH. Isocitrate + NADP+ <=> 2-Oxoglutarate + CO2 + NADPH + H+ (R00267, EC 1.1.1.42). Catalysed by isocitrate dehydrogenase: PS060_12455.
- NADP+ => NADPH. beta-D-Glucose 6-phosphate + NADP+ <=> D-Glucono-1,5-lactone 6-phosphate + NADPH + H+ (R02736, EC 1.1.1.363, 1.1.1.49). Catalysed by glucose-6-phosphate 1-dehydrogenase: zwf (PS060_09685).
